# Biosynthesis of secondary metabolites - Vairimorpha ceranae
KEGG pathway nce01110
Organism: Vairimorpha ceranae (Eukaryotes > Fungi > Fungi incertae sedis > Microsporidia)
Genes are placed on KEGG's reference pathway by orthology. The organism may not use every step.
Class: Pathway map

C5 isoprenoid biosynthesis, mevalonate pathway (module M00095, partly present)
(1) Acetyl-CoA <=> Acetoacetyl-CoA. 2 Acetyl-CoA <=> CoA + Acetoacetyl-CoA (R00238, EC 2.3.1.16). Catalysed by acetyl-CoA acyltransferase 1: NCER_101355.
(2) Acetoacetyl-CoA + Acetyl-CoA <=> (S)-3-Hydroxy-3-methylglutaryl-CoA. (S)-3-Hydroxy-3-methylglutaryl-CoA + CoA <=> Acetyl-CoA + H2O + Acetoacetyl-CoA (R01978, EC 2.3.3.10). Catalysed by hydroxymethylglutaryl-CoA synthase: NCER_100354.
(3) (S)-3-Hydroxy-3-methylglutaryl-CoA <=> (R)-Mevalonate. (R)-Mevalonate + CoA + 2 NADP+ <=> (S)-3-Hydroxy-3-methylglutaryl-CoA + 2 NADPH + 2 H+ (R02082, EC 1.1.1.34). Catalysed by hydroxymethylglutaryl-CoA reductase (NADPH): NCER_100738.
(4) (R)-Mevalonate <=> (R)-5-Phosphomevalonate. ATP + (R)-Mevalonate <=> ADP + (R)-5-Phosphomevalonate (R02245, EC 2.7.1.36). Catalysed by mevalonate kinase: NCER_101036.
(5) (R)-5-Phosphomevalonate <=> (R)-5-Diphosphomevalonate. Reaction R03245. No gene is listed for this step.
(6) (R)-5-Diphosphomevalonate <=> Isopentenyl diphosphate. Reaction R01121. No gene is listed for this step.
(7) Isopentenyl diphosphate <=> Dimethylallyl diphosphate (R01123, EC 5.3.3.2). Catalysed by isopentenyl-diphosphate Delta-isomerase: NCER_101544.

C10-C20 isoprenoid biosynthesis, bacteria (module M00364, partly present)
(1) Dimethylallyl diphosphate + Isopentenyl diphosphate <=> Geranyl diphosphate. Dimethylallyl diphosphate + Isopentenyl diphosphate <=> Diphosphate + Geranyl diphosphate (R01658, EC 2.5.1.1). Catalysed by farnesyl diphosphate synthase: NCER_100832, NCER_101910.
(2) Geranyl diphosphate + Isopentenyl diphosphate <=> trans,trans-Farnesyl diphosphate. Geranyl diphosphate + Isopentenyl diphosphate <=> Diphosphate + trans,trans-Farnesyl diphosphate (R02003, EC 2.5.1.10). Catalysed by farnesyl diphosphate synthase: NCER_100832, NCER_101910.
(3) trans,trans-Farnesyl diphosphate + Isopentenyl diphosphate <=> Geranylgeranyl diphosphate. Reaction R02061. No gene is listed for this step.

Further reactions
  3-Oxo-OPC8-CoA <=> OPC6-CoA. OPC6-CoA + Acetyl-CoA <=> CoA + 3-Oxo-OPC8-CoA (R07891, EC 2.3.1.16). Catalysed by acetyl-CoA acyltransferase 1: NCER_101355.
  3-Oxo-OPC6-CoA <=> OPC4-CoA. OPC4-CoA + Acetyl-CoA <=> CoA + 3-Oxo-OPC6-CoA (R07895, EC 2.3.1.16). Catalysed by acetyl-CoA acyltransferase 1: NCER_101355.
  3-Oxo-OPC4-CoA <=> (+)-7-Isojasmonic acid CoA. (+)-7-Isojasmonic acid CoA + Acetyl-CoA <=> CoA + 3-Oxo-OPC4-CoA (R07899, EC 2.3.1.16). Catalysed by acetyl-CoA acyltransferase 1: NCER_101355.
  L-Glutamate <=> L-Glutamyl-tRNA(Glu). tRNA(Glu) + L-Glutamate + ATP <=> L-Glutamyl-tRNA(Glu) + Diphosphate + AMP (R05578, EC 6.1.1.17). Catalysed by glutamyl-tRNA synthetase: NCER_102160.
  D-Mannose 6-phosphate <=> D-Mannose 1-phosphate (R01818, EC 5.4.2.8). Catalysed by phosphomannomutase: NCER_102330.
  D-Mannose 1-phosphate <=> GDP-mannose. GTP + D-Mannose 1-phosphate <=> Diphosphate + GDP-mannose (R00885, EC 2.7.7.13). Catalysed by mannose-1-phosphate guanylyltransferase: NCER_100660.
  L-Methionine <=> S-Adenosyl-L-methionine. Orthophosphate + Diphosphate + S-Adenosyl-L-methionine <=> ATP + L-Methionine + H2O (R00177, EC 2.5.1.6). Catalysed by S-adenosylmethionine synthetase: NCER_100321.
  trans,trans-Farnesyl diphosphate <=> ditrans,polycis-Polyprenyl diphosphate. trans,trans-Farnesyl diphosphate + n Isopentenyl diphosphate <=> ditrans,polycis-Polyprenyl diphosphate + n Diphosphate (R05556, EC 2.5.1.87). Catalysed by ditrans,polycis-polyprenyl diphosphate synthase: NCER_100483.
  S-Farnesyl protein <=> Protein C-terminal S-farnesyl-L-cysteine. S-Farnesyl protein + H2O <=> Protein C-terminal S-farnesyl-L-cysteine + Peptide (R09845, EC 3.4.24.84). Catalysed by STE24 endopeptidase: NCER_100744, NCER_100781.
  Acetate <=> Acetyl-CoA. ATP + Acetate + CoA <=> AMP + Diphosphate + Acetyl-CoA (R00235, EC 6.2.1.1). Catalysed by acetyl-CoA synthetase: NCER_101037, NCER_101275.
  Propanoyl-CoA + Acetyl-CoA <=> 2-Methylacetoacetyl-CoA. Propanoyl-CoA + Acetyl-CoA <=> CoA + 2-Methylacetoacetyl-CoA (R00927, EC 2.3.1.16). Catalysed by acetyl-CoA acyltransferase 1: NCER_101355.
  Pyruvate <=> Phosphoenolpyruvate. ATP + Pyruvate <=> ADP + Phosphoenolpyruvate (R00200, EC 2.7.1.40). Catalysed by pyruvate kinase: NCER_100383.
  Pyruvate <=> Acetyl-CoA. Pyruvate + CoA + NAD+ <=> Acetyl-CoA + CO2 + NADH + H+ (R00209, EC 1.2.1.104). Catalysed by pyruvate dehydrogenase E1 component subunit alpha: NCER_100821; pyruvate dehydrogenase E1 component subunit beta: NCER_101862.
  L-Tyrosine <=> 3,4-Dihydroxy-L-phenylalanine. L-Tyrosine + Oxygen <=> 3,4-Dihydroxy-L-phenylalanine + H2O (R00731, EC 1.14.18.1). Catalysed by tyrosinase: NCER_100633.
  Tyramine <=> Dopamine. Tyramine + Oxygen + NADH + H+ <=> Dopamine + NAD+ + H2O (R02383, EC 1.14.18.1). Catalysed by tyrosinase: NCER_100633.
  3-Phospho-D-glycerate <=> 3-Phospho-D-glyceroyl phosphate. ATP + 3-Phospho-D-glycerate <=> ADP + 3-Phospho-D-glyceroyl phosphate (R01512, EC 2.7.2.3). Catalysed by phosphoglycerate kinase: NCER_101826.
  2-Phospho-D-glycerate <=> Phosphoenolpyruvate. 2-Phospho-D-glycerate <=> Phosphoenolpyruvate + H2O (R00658, EC 4.2.1.11). Catalysed by enolase 1/2/3: NCER_101750.
  2-Phospho-D-glycerate <=> 3-Phospho-D-glycerate (R01518, EC 5.4.2.12). Catalysed by 2,3-bisphosphoglycerate-independent phosphoglycerate mutase: NCER_101226.
  1,2-Diacyl-sn-glycerol <=> Phosphatidate. Phosphatidate + H2O <=> 1,2-Diacyl-sn-glycerol + Orthophosphate (R02239, EC 3.1.3.4). Catalysed by phosphatidate phosphatase LPIN: NCER_101930; diacylglycerol diphosphate phosphatase / phosphatidate phosphatase: NCER_100617.
  Phosphatidate <=> CDP-diacylglycerol. CTP + Phosphatidate <=> Diphosphate + CDP-diacylglycerol (R01799, EC 2.7.7.41). Catalysed by phosphatidate cytidylyltransferase: NCER_100462.
  Phosphatidate <=> 1-Acyl-sn-glycerol 3-phosphate. Phosphatidate + CoA <=> 1-Acyl-sn-glycerol 3-phosphate + Acyl-CoA (R02241, EC 2.3.1.51). Catalysed by lysophospholipid acyltransferase: NCER_100786.
  Links Triacylglycerol and 1,2-Diacyl-sn-glycerol. Triacylglycerol + CoA <=> 1,2-Diacyl-sn-glycerol + Acyl-CoA (R02251, EC 2.3.1.20). Catalysed by diacylglycerol O-acyltransferase 1: NCER_100059.
  Phosphatidylethanolamine <=> 1,2-Diacyl-sn-glycerol. CDP-ethanolamine + 1,2-Diacyl-sn-glycerol <=> CMP + Phosphatidylethanolamine (R02057, EC 2.7.8.1). Catalysed by ethanolaminephosphotransferase: NCER_101291.
  ADP <=> ATP. ATP + NDP <=> ADP + Nucleoside triphosphate (R00331, EC 2.7.4.6). Catalysed by nucleoside-diphosphate kinase: NCER_101309.
  sn-Glycerol 3-phosphate <=> Glycerone phosphate. sn-Glycerol 3-phosphate + NAD+ <=> Glycerone phosphate + NADH + H+ (R00842, EC 1.1.1.8). Catalysed by glycerol-3-phosphate dehydrogenase (NAD+): NCER_102351.
  sn-Glycerol 3-phosphate <=> Glycerone phosphate. sn-Glycerol 3-phosphate + FAD <=> Glycerone phosphate + FADH2 (R00848, EC 1.1.5.3). Catalysed by glycerol-3-phosphate dehydrogenase: NCER_100642.
  sn-Glycerol 3-phosphate <=> 1-Acyl-sn-glycerol 3-phosphate. sn-Glycerol 3-phosphate + Acyl-CoA <=> 1-Acyl-sn-glycerol 3-phosphate + CoA (R00851, EC 2.3.1.15). Catalysed by glycerol-3-phosphate O-acyltransferase 3/4: NCER_100062.
  D-Ribulose 5-phosphate <=> D-Xylulose 5-phosphate (R01529, EC 5.1.3.1). Catalysed by ribulose-phosphate 3-epimerase: NCER_100333.
  D-Fructose 6-phosphate <=> D-Fructose 1,6-bisphosphate. ATP + D-Fructose 6-phosphate <=> ADP + D-Fructose 1,6-bisphosphate (R00756, EC 2.7.1.11). Catalysed by 6-phosphofructokinase 1: NCER_102427.
  D-Fructose 1,6-bisphosphate <=> Glycerone phosphate + D-Glyceraldehyde 3-phosphate (R01068, EC 4.1.2.13). Catalysed by fructose-bisphosphate aldolase, class I: NCER_100242.
  D-Glyceraldehyde 3-phosphate <=> Glycerone phosphate (R01015, EC 5.3.1.1). Catalysed by triosephosphate isomerase (TIM): NCER_100030.
  D-Glyceraldehyde 3-phosphate <=> 3-Phospho-D-glyceroyl phosphate. D-Glyceraldehyde 3-phosphate + Orthophosphate + NAD+ <=> 3-Phospho-D-glyceroyl phosphate + NADH + H+ (R01061, EC 1.2.1.12). Catalysed by glyceraldehyde 3-phosphate dehydrogenase (phosphorylating): NCER_101501.
  D-Glyceraldehyde 3-phosphate + D-Fructose 6-phosphate <=> D-Erythrose 4-phosphate + D-Xylulose 5-phosphate. D-Fructose 6-phosphate + D-Glyceraldehyde 3-phosphate <=> D-Erythrose 4-phosphate + D-Xylulose 5-phosphate (R01067, EC 2.2.1.1). Catalysed by transketolase: NCER_100905.
  D-Glyceraldehyde 3-phosphate + Sedoheptulose 7-phosphate <=> D-Xylulose 5-phosphate + D-Ribose 5-phosphate. Sedoheptulose 7-phosphate + D-Glyceraldehyde 3-phosphate <=> D-Ribose 5-phosphate + D-Xylulose 5-phosphate (R01641, EC 2.2.1.1). Catalysed by transketolase: NCER_100905.
  D-Ribose 5-phosphate <=> D-Ribulose 5-phosphate (R01056, EC 5.3.1.6). Catalysed by ribose 5-phosphate isomerase A: NCER_102078.
  alpha-D-Glucose 6-phosphate <=> beta-D-Glucose 6-phosphate (R02739, EC 5.3.1.9). Catalysed by glucose-6-phosphate isomerase: NCER_100921.
  beta-D-Glucose 6-phosphate <=> D-Glucono-1,5-lactone 6-phosphate. beta-D-Glucose 6-phosphate + NADP+ <=> D-Glucono-1,5-lactone 6-phosphate + NADPH + H+ (R02736, EC 1.1.1.363, 1.1.1.49). Catalysed by glucose-6-phosphate 1-dehydrogenase: NCER_100052.
  D-Glucono-1,5-lactone 6-phosphate <=> 6-Phospho-D-gluconate. D-Glucono-1,5-lactone 6-phosphate + H2O <=> 6-Phospho-D-gluconate (R02035, EC 3.1.1.31). Catalysed by 6-phosphogluconolactonase: NCER_101901.
  6-Phospho-D-gluconate <=> D-Ribulose 5-phosphate. 6-Phospho-D-gluconate + NADP+ <=> D-Ribulose 5-phosphate + CO2 + NADPH + H+ (R01528, EC 1.1.1.44). Catalysed by 6-phosphogluconate dehydrogenase: NCER_101118.
  6-Phospho-D-gluconate <=> D-Ribulose 5-phosphate. 6-Phospho-D-gluconate + NAD+ <=> D-Ribulose 5-phosphate + CO2 + NADH + H+ (R10221, EC 1.1.1.343). Catalysed by 6-phosphogluconate dehydrogenase: NCER_101118.
  beta-D-Glucose 6-phosphate <=> D-Glucono-1,5-lactone 6-phosphate. beta-D-Glucose 6-phosphate + NAD+ <=> D-Glucono-1,5-lactone 6-phosphate + NADH + H+ (R10907, EC 1.1.1.363). Catalysed by glucose-6-phosphate 1-dehydrogenase: NCER_100052.
  alpha-D-Glucose 6-phosphate <=> beta-D-Fructose 6-phosphate (R02740, EC 5.3.1.9). Catalysed by glucose-6-phosphate isomerase: NCER_100921.
  alpha-D-Glucose 6-phosphate <=> D-Fructose 6-phosphate (R13199, EC 5.3.1.9). Catalysed by glucose-6-phosphate isomerase: NCER_100921.
  D-Glucose 6-phosphate <=> D-Glucose. ATP + D-Glucose <=> ADP + D-Glucose 6-phosphate (R00299, EC 2.7.1.1). Catalysed by hexokinase: NCER_101108.
  D-Glucose 6-phosphate <=> D-Fructose 6-phosphate (R00771, EC 5.3.1.9). Catalysed by glucose-6-phosphate isomerase: NCER_100921.
  alpha,alpha-Trehalose <=> D-Glucose. alpha,alpha-Trehalose + H2O <=> 2 D-Glucose (R00010, EC 3.2.1.28). Catalysed by alpha,alpha-trehalase: NCER_102169.
  Aminofructose 6-phosphate <=> Iminoerythrose 4-phosphate. Aminofructose 6-phosphate + D-Ribose 5-phosphate <=> Iminoerythrose 4-phosphate + Sedoheptulose 7-phosphate (R06590, EC 2.2.1.1). Catalysed by transketolase: NCER_100905.
  beta-D-Glucose <=> beta-D-Glucose 6-phosphate. ATP + beta-D-Glucose <=> ADP + beta-D-Glucose 6-phosphate (R01600, EC 2.7.1.1). Catalysed by hexokinase: NCER_101108.
  alpha-D-Glucose <=> alpha-D-Glucose 6-phosphate. ATP + alpha-D-Glucose <=> ADP + alpha-D-Glucose 6-phosphate (R01786, EC 2.7.1.1). Catalysed by hexokinase: NCER_101108.
  Very-long-chain (3R)-3-hydroxyacyl-CoA <=> Very-long-chain trans-2,3-dehydroacyl-CoA. Very-long-chain (3R)-3-hydroxyacyl-CoA <=> Very-long-chain trans-2,3-dehydroacyl-CoA + H2O (R10827, EC 4.2.1.134). Catalysed by very-long-chain (3R)-3-hydroxyacyl-CoA dehydratase: NCER_101417.
  UDP-glucose <=> D-Glucose 1-phosphate. UTP + D-Glucose 1-phosphate <=> Diphosphate + UDP-glucose (R00289, EC 2.7.7.9). Catalysed by UTP--glucose-1-phosphate uridylyltransferase: NCER_100663.
  D-Fructose <=> D-Fructose 6-phosphate. ATP + D-Fructose <=> ADP + D-Fructose 6-phosphate (R00760, EC 2.7.1.1). Catalysed by hexokinase: NCER_101108.
  UDP-glucose <=> alpha,alpha'-Trehalose 6-phosphate. UDP-glucose + alpha-D-Glucose 6-phosphate <=> UDP + alpha,alpha'-Trehalose 6-phosphate (R02737, EC 2.4.1.15). Catalysed by trehalose 6-phosphate synthase: NCER_100278.
